# Cardiolipin Biosynthesis CL(14:1(9Z)/16:0/18:0/24:1(11Z)) (SMP0010193, PW011051)

Organism: Saccharomyces cerevisiae
Category: Metabolic

## Description
The biosynthesis of cardiolipin (CL) begins in the endoplasmic reticulum. Glycerone phosphate interacts with an NADPH resulting in the release of NADP and glycerol 3-phosphate. Glycerol 3-phosphate reacts with glycerol-3-phosphate O-acyltransferase resulting in the release of 1-acyl-sn-glycerol 3-phosphate (lysophosphatidic acid or LysoPA). The resulting compound reacts with an acyl-CoA via lysophosphatidate acyltransferase, resulting in the release of a phosphatidic acid (PA or 1,2-diacyl-sn-glycerol 3-phosphate). Phosphatidic acid is transported to the mitochondrial outer membrane. Once in, it gets transported into the mitochondrial inner membrane. The phosphatidic acid reacts with cytidine triphosphate through a phosphatidate cytidyltransferase resulting in the release of a CDP-diacylglycerol (CDP-DG). The resulting compound reacts with a glycerol 3-phosphate through a CDP-diacylglycerol-glycerol-3-phosphate 3-phosphatidyltransferase resulting in the release of cytidine monophosphate and phosphatidylglycerophosphate (PGP). PGP reacts with phosphatidylglycerophosphatase GEP4 resulting in the release of phosphatidylglycerol (PG). PG reacts with a CDP-DG through a cardiolipin synthase resulting in the release of CL and cytidine monophosphate. Cardiolipin remodelling begins with the removal of an acyl chain to form 1-monolysocardiolipin (1-MLCL) via the lipase Cld1p. This is followed by the enzyme Taz1p transferring an acyl chain from a phospholipid (e.g. phosphatidylcholine) to reform cardiolipin.

## Proteins
Glycerol-3-phosphate O-acyltransferase 2 (GPT2, P36148); Glycerol-3-phosphate O-acyltransferase 1 (SCT1, P32784); acyl-CoA:lyso-phospholipid acyltransferase (ALE1, Q08548); Probable 1-acyl-sn-glycerol-3-phosphate acyltransferase (SLC1, P33333); Lipase 4 (TGL4, P36165); Lysophosphatidic acid:oleoyl-CoA acyltransferase 1 (LOA1, Q06508); Lipase 5 (TGL5, Q12043); CDP-diacylglycerol--glycerol-3-phosphate 3-phosphatidyltransferase (PGS1, P25578); Phosphatidate cytidylyltransferase, mitochondrial (TAM41, P53230); Phosphatidylglycerophosphatase GEP4, mitochondrial (GEP4, P38812); Protein UPS1, mitochondrial (UPS1, Q05776); Mitochondrial distribution and morphology protein 34 (MDM34, P53083); Phosphatidate cytidylyltransferase (CDS1, P38221); Mitochondrial distribution and morphology protein 35 (MDM35, O60200); Maintenance of mitochondrial morphology protein 1 (MMM1, P41800); Mitochondrial distribution and morphology protein 10 (MDM10, P18409); Mitochondrial distribution and morphology protein 12 (MDM12, Q92328); Cardiolipin synthase (CMP-forming) (CRD1, Q07560); lipase Cldp1 (CENPK1137D_3078, N1P9W4); transacylase Taz1p (CENPK1137D_1833, N1NWI7)

## Metabolites
(2E)-Hexadecenoyl-CoA; 1-MLCL(0:0/16:0/16:0/16:0); 1-palmitoylglycerol 3-phosphate; 2-MLCL(16:0/16:0/16:0/0:0); CDP-DG(14:1(9Z)/16:0); CDP-DG(18:0/24:1(11Z)); CL(14:1(9Z)/16:0/18:0/24:1(11Z)); Coenzyme A; Cytidine monophosphate; Cytidine triphosphate; Glycerol 3-phosphate; Glycerone phosphate; Hydrogen Ion; NADP; NADPH; PA(14:1(9Z)/16:0); PG(14:1(9Z)/16:0); PGP(14:1(9Z)/16:0); Palmityl-CoA; Phosphate; Pyrophosphate; Water

## Reactions and transport
1. Hydrogen Ion + Glycerone phosphate + NADPH => NADP + Glycerol 3-phosphate
2. (2E)-Hexadecenoyl-CoA + Glycerol 3-phosphate => Coenzyme A + 1-palmitoylglycerol 3-phosphate; catalysed by Glycerol-3-phosphate O-acyltransferase (GPT2, SCT1)
3. Palmityl-CoA + 1-palmitoylglycerol 3-phosphate => Coenzyme A + PA(14:1(9Z)/16:0); catalysed by oleoyl-CoA: lysophosphatidate acyltransferase (LOA1, ALE1, TGL4, SLC1, TGL5)
4. Transport: PA(14:1(9Z)/16:0) [Mitochondrial Outer Membrane] => PA(14:1(9Z)/16:0) [Inner Membrane]; transporter: Ups1/Mdm35p heterodimer (UPS1, MDM35)
5. Transport: PA(14:1(9Z)/16:0) [Endoplasmic Reticulum] => PA(14:1(9Z)/16:0) [Mitochondrial Outer Membrane]; transporter: ERMES COMPLEX (MMM1, MDM12, MDM10, MDM34)
6. Cytidine triphosphate + Hydrogen Ion + PA(14:1(9Z)/16:0) => Pyrophosphate + CDP-DG(14:1(9Z)/16:0); catalysed by Phosphatidate cytidylyltransferase (CDS1, TAM41); EC 2.7.7.41
7. CDP-DG(14:1(9Z)/16:0) + Glycerol 3-phosphate => Cytidine monophosphate + PGP(14:1(9Z)/16:0) + Hydrogen Ion; catalysed by CDP-diacylglycerol--glycerol-3-phosphate 3-phosphatidyltransferase (PGS1); EC 2.7.8.5
8. Water + PGP(14:1(9Z)/16:0) => PG(14:1(9Z)/16:0) + Phosphate; catalysed by Phosphatidylglycerophosphatase GEP4, mitochondrial (GEP4); EC 3.1.3.27
9. PG(14:1(9Z)/16:0) + CDP-DG(18:0/24:1(11Z)) => Cytidine monophosphate + CL(14:1(9Z)/16:0/18:0/24:1(11Z)) + Hydrogen Ion; catalysed by Cardiolipin synthase (CMP-forming) (CRD1); EC 2.7.8.41
10. CL(14:1(9Z)/16:0/18:0/24:1(11Z)) => CL(14:1(9Z)/16:0/18:0/24:1(11Z)) (the change is not specified)
11. CL(14:1(9Z)/16:0/18:0/24:1(11Z)) => 1-MLCL(0:0/16:0/16:0/16:0); catalysed by lipase Cldp1 (CENPK1137D_3078)
12. 1-MLCL(0:0/16:0/16:0/16:0) => 2-MLCL(16:0/16:0/16:0/0:0)
13. 2-MLCL(16:0/16:0/16:0/0:0) => 2-MLCL(16:0/16:0/16:0/0:0) (the change is not specified)
14. 2-MLCL(16:0/16:0/16:0/0:0) => CL(14:1(9Z)/16:0/18:0/24:1(11Z)); catalysed by transacylase Taz1p (CENPK1137D_1833)